Nucleotide metabolism - Salinisphaera sp. LB1
KEGG pathway saln01232
Organism: Salinisphaera sp. LB1 (Prokaryotes > Bacteria > other Gammaproteobacteria > Salinisphaera)
Projected from a reference pathway through KEGG orthologs, so not all of it need apply to this organism.
Class: Pathway map

[Deoxyribonucleotide biosynthesis, ADP/GDP/CDP/UDP => dATP/dGTP/dCTP/dUTP (module M00053, complete in this genome)]
1. ADP => dADP. dADP + Thioredoxin disulfide + H2O <=> Thioredoxin + ADP (R02017, EC 1.17.4.1). Catalysed by ribonucleoside-diphosphate reductase alpha chain: SALB1_1975; ribonucleoside-diphosphate reductase beta chain: SALB1_1976.
2. dADP <=> dATP. ATP + dADP <=> ADP + dATP (R01137, EC 2.7.4.6). Catalysed by nucleoside-diphosphate kinase: SALB1_3541.
3. New starting compound: GDP => dGDP. dGDP + Thioredoxin disulfide + H2O <=> GDP + Thioredoxin (R02019, EC 1.17.4.1). Catalysed by ribonucleoside-diphosphate reductase alpha chain: SALB1_1975; ribonucleoside-diphosphate reductase beta chain: SALB1_1976.
4. dGDP <=> dGTP. ATP + dGDP <=> ADP + dGTP (R01857, EC 2.7.4.6). Catalysed by nucleoside-diphosphate kinase: SALB1_3541.
5. New starting compound: CDP => dCDP. dCDP + Thioredoxin disulfide + H2O <=> Thioredoxin + CDP (R02024, EC 1.17.4.1). Catalysed by ribonucleoside-diphosphate reductase alpha chain: SALB1_1975; ribonucleoside-diphosphate reductase beta chain: SALB1_1976.
6. dCDP <=> dCTP. ATP + dCDP <=> ADP + dCTP (R02326, EC 2.7.4.6). Catalysed by nucleoside-diphosphate kinase: SALB1_3541.
7. New starting compound: UDP <=> dUDP. dUDP + Thioredoxin disulfide + H2O <=> Thioredoxin + UDP (R02018, EC 1.17.4.1). Catalysed by ribonucleoside-diphosphate reductase alpha chain: SALB1_1975; ribonucleoside-diphosphate reductase beta chain: SALB1_1976.
8. dUDP <=> dUTP. ATP + dUDP <=> ADP + dUTP (R02331, EC 2.7.4.6). Catalysed by nucleoside-diphosphate kinase: SALB1_3541.

[Pyrimidine deoxyribonucleotide biosynthesis, UDP => dTTP (module M00938, complete in this genome)]
1. UDP <=> dUDP. Reaction R02018 (SALB1_1975, SALB1_1976), as in step 7 of module M00053.
2. dUDP <=> dUTP. Reaction R02331 (SALB1_3541), as in step 8 of module M00053.
3. dUTP => dUMP. dUTP + H2O <=> dUMP + Diphosphate (R02100, EC 3.6.1.23). Catalysed by dUTP diphosphatase: SALB1_2130.
4. dUMP => dTMP. dUMP + 5,10-Methylenetetrahydrofolate <=> Dihydrofolate + dTMP (R02101, EC 2.1.1.45). Catalysed by thymidylate synthase: SALB1_3601.
5. dTMP => dTDP. ATP + dTMP <=> ADP + dTDP (R02094, EC 2.7.4.9). Catalysed by dTMP kinase: SALB1_3175.
6. dTDP <=> dTTP. ATP + dTDP <=> ADP + dTTP (R02093, EC 2.7.4.6). Catalysed by nucleoside-diphosphate kinase: SALB1_3541.

[Guanine ribonucleotide biosynthesis, IMP => GDP,GTP (module M00050, complete in this genome)]
1. IMP => Xanthosine 5'-phosphate. IMP + NAD+ + H2O <=> Xanthosine 5'-phosphate + NADH + H+ (R01130, EC 1.1.1.205). Catalysed by IMP dehydrogenase: SALB1_3531.
2. Xanthosine 5'-phosphate => GMP. ATP + Xanthosine 5'-phosphate + Ammonia <=> AMP + Diphosphate + GMP (R01230, EC 6.3.5.2). Catalysed by GMP synthase (glutamine-hydrolysing): SALB1_3530. Alternatively: ATP + Xanthosine 5'-phosphate + L-Glutamine + H2O <=> AMP + Diphosphate + GMP + L-Glutamate (R01231, EC 6.3.5.2). Catalysed by GMP synthase (glutamine-hydrolysing): SALB1_3530.
3. GMP <=> GDP. ATP + GMP <=> ADP + GDP (R00332, EC 2.7.4.8). Catalysed by guanylate kinase: SALB1_0424.
4. GDP <=> GTP. ATP + GDP <=> ADP + GTP (R00330, EC 2.7.4.6). Catalysed by nucleoside-diphosphate kinase: SALB1_3541.

[Pyrimidine ribonucleotide biosynthesis, UMP => UDP/UTP,CDP/CTP (module M00052, complete in this genome)]
1. UMP <=> UDP. ATP + UMP <=> ADP + UDP (R00158, EC 2.7.4.22). Catalysed by uridylate kinase: SALB1_2843.
2. UDP <=> UTP. ATP + UDP <=> ADP + UTP (R00156, EC 2.7.4.6). Catalysed by nucleoside-diphosphate kinase: SALB1_3541.
3. UTP => CTP. ATP + UTP + Ammonia <=> ADP + Orthophosphate + CTP (R00571, EC 6.3.4.2). Catalysed by CTP synthase: SALB1_2858. Alternatively: ATP + UTP + L-Glutamine + H2O <=> ADP + Orthophosphate + CTP + L-Glutamate (R00573, EC 6.3.4.2). Catalysed by CTP synthase: SALB1_2858.
4. CTP <=> CDP. ATP + CDP <=> ADP + CTP (R00570, EC 2.7.4.6). Catalysed by nucleoside-diphosphate kinase: SALB1_3541.

[Adenine ribonucleotide biosynthesis, IMP => ADP,ATP (module M00049, complete in this genome)]
1. IMP => N6-(1,2-Dicarboxyethyl)-AMP. GTP + IMP + L-Aspartate <=> GDP + Orthophosphate + N6-(1,2-Dicarboxyethyl)-AMP (R01135, EC 6.3.4.4). Catalysed by adenylosuccinate synthase: SALB1_2736.
2. N6-(1,2-Dicarboxyethyl)-AMP => AMP. N6-(1,2-Dicarboxyethyl)-AMP <=> Fumarate + AMP (R01083, EC 4.3.2.2). Catalysed by adenylosuccinate lyase: SALB1_2887.
3. AMP <=> ADP. ATP + AMP <=> 2 ADP (R00127, EC 2.7.4.3). Catalysed by adenylate kinase: SALB1_2280.
4. ADP <=> ATP. ATP + NDP <=> ADP + Nucleoside triphosphate (R00331, EC 2.7.4.6). Catalysed by nucleoside-diphosphate kinase: SALB1_3541.

[Adenine ribonucleotide degradation, AMP => Urate (module M00958, partly present)]
1. AMP => IMP. Reaction R00181. No gene is listed for this step.
2. IMP => Inosine. IMP + H2O <=> Inosine + Orthophosphate (R01126, EC 3.1.3.5). Catalysed by 5'-nucleotidase: SALB1_1404; 5'-nucleotidase: SALB1_1406; 5'/3'-nucleotidase: SALB1_2065, SALB1_2694, SALB1_2864.
3. From the substrate of step 1: AMP => Adenosine. AMP + H2O <=> Adenosine + Orthophosphate (R00183, EC 3.1.3.5). Catalysed by 5'-nucleotidase: SALB1_1404; 5'-nucleotidase: SALB1_1406; 5'/3'-nucleotidase: SALB1_2065, SALB1_2694, SALB1_2864.
4. Adenosine => Inosine. Adenosine + H2O <=> Inosine + Ammonia (R01560, EC 3.5.4.4). Catalysed by purine-nucleoside/S-methyl-5'-thioadenosine phosphorylase / adenosine deaminase: SALB1_2366.
5. Inosine <=> Hypoxanthine. Inosine + Orthophosphate <=> Hypoxanthine + alpha-D-Ribose 1-phosphate (R01863, EC 2.4.2.1). Catalysed by purine-nucleoside/S-methyl-5'-thioadenosine phosphorylase / adenosine deaminase: SALB1_2366.
6. Hypoxanthine => Xanthine. Reaction R01768 or R01769. No gene is listed for this step.
7. Xanthine => Urate. Reaction R02103 or R02107. No gene is listed for this step.

[Guanine ribonucleotide degradation, GMP => Urate (module M00959, partly present)]
1. GMP => Guanosine. GMP + H2O <=> Guanosine + Orthophosphate (R01227, EC 3.1.3.5). Catalysed by 5'-nucleotidase: SALB1_1404; 5'-nucleotidase: SALB1_1406; 5'/3'-nucleotidase: SALB1_2065, SALB1_2694, SALB1_2864.
2. Guanosine <=> Guanine. Guanosine + Orthophosphate <=> Guanine + alpha-D-Ribose 1-phosphate (R02147, EC 2.4.2.1). Catalysed by purine-nucleoside/S-methyl-5'-thioadenosine phosphorylase / adenosine deaminase: SALB1_2366.
3. Guanine => Xanthine. Reaction R01676. No gene is listed for this step.
4. Xanthine => Urate. Reaction R02103 or R02107. No gene is listed for this step.

[Further reactions]
AMP => Adenine. AMP + H2O <=> Adenine + D-Ribose 5-phosphate (R00182, EC 3.2.2.4). Catalysed by AMP nucleosidase: SALB1_1657.
Adenine <=> AMP. AMP + Diphosphate <=> Adenine + 5-Phospho-alpha-D-ribose 1-diphosphate (R00190, EC 2.4.2.7). Catalysed by adenine phosphoribosyltransferase: SALB1_0501.
Hypoxanthine => IMP. IMP + Diphosphate <=> Hypoxanthine + 5-Phospho-alpha-D-ribose 1-diphosphate (R01132, EC 2.4.2.8). Catalysed by hypoxanthine phosphoribosyltransferase: SALB1_2781.
dGMP => Deoxyguanosine. dGMP + H2O <=> Deoxyguanosine + Orthophosphate (R01968, EC 3.1.3.5). Catalysed by 5'-nucleotidase: SALB1_1404; 5'-nucleotidase: SALB1_1406; 5'/3'-nucleotidase: SALB1_2065, SALB1_2694, SALB1_2864.
Guanine => GMP. GMP + Diphosphate <=> Guanine + 5-Phospho-alpha-D-ribose 1-diphosphate (R01229, EC 2.4.2.8). Catalysed by hypoxanthine phosphoribosyltransferase: SALB1_2781.
dGMP <=> dGDP. ATP + dGMP <=> ADP + dGDP (R02090, EC 2.7.4.8). Catalysed by guanylate kinase: SALB1_0424.
Cytosine => Uracil. Cytosine + H2O <=> Uracil + Ammonia (R00974, EC 3.5.4.1). Catalysed by cytosine/creatinine deaminase: SALB1_1755.
Uracil => UMP. UMP + Diphosphate <=> Uracil + 5-Phospho-alpha-D-ribose 1-diphosphate (R00966, EC 2.4.2.9). Catalysed by uracil phosphoribosyltransferase: SALB1_1736; pyrimidine operon attenuation protein / uracil phosphoribosyltransferase: SALB1_3624.
UMP => Uridine. UMP + H2O <=> Uridine + Orthophosphate (R00963, EC 3.1.3.5). Catalysed by 5'-nucleotidase: SALB1_1404; 5'-nucleotidase: SALB1_1406; 5'/3'-nucleotidase: SALB1_2065, SALB1_2694, SALB1_2864.
CMP => Cytidine. CMP + H2O <=> Cytidine + Orthophosphate (R00511, EC 3.1.3.5). Catalysed by 5'-nucleotidase: SALB1_1404; 5'-nucleotidase: SALB1_1406; 5'/3'-nucleotidase: SALB1_2065, SALB1_2694, SALB1_2864.
CMP <=> CDP. ATP + CMP <=> ADP + CDP (R00512, EC 2.7.4.25). Catalysed by CMP/dCMP kinase: SALB1_3363.
dUMP => dUDP. ATP + dUMP <=> ADP + dUDP (R02098, EC 2.7.4.9). Catalysed by dTMP kinase: SALB1_3175.
dUMP => Deoxyuridine. dUMP + H2O <=> Deoxyuridine + Orthophosphate (R02102, EC 3.1.3.5). Catalysed by 5'-nucleotidase: SALB1_1404; 5'-nucleotidase: SALB1_1406; 5'/3'-nucleotidase: SALB1_2065, SALB1_2694, SALB1_2864.
dCMP => Deoxycytidine. dCMP + H2O <=> Deoxycytidine + Orthophosphate (R01664, EC 3.1.3.5). Catalysed by 5'-nucleotidase: SALB1_1404; 5'-nucleotidase: SALB1_1406; 5'/3'-nucleotidase: SALB1_2065, SALB1_2694, SALB1_2864.
dCMP <=> dCDP. ATP + dCMP <=> ADP + dCDP (R01665, EC 2.7.4.25). Catalysed by CMP/dCMP kinase: SALB1_3363.
dCTP => dUTP. dCTP + H2O <=> dUTP + Ammonia (R02325, EC 3.5.4.13). Catalysed by dCTP deaminase: SALB1_0321.
dTMP => Thymidine. dTMP + H2O <=> Thymidine + Orthophosphate (R01569, EC 3.1.3.5). Catalysed by 5'-nucleotidase: SALB1_1404; 5'-nucleotidase: SALB1_1406; 5'/3'-nucleotidase: SALB1_2065, SALB1_2694, SALB1_2864.
dTTP => dTMP. dTTP + H2O <=> dTMP + Diphosphate (R11323, EC 3.6.1.-). Catalysed by nucleoside triphosphate pyrophosphatase: SALB1_0685.
Adenosine <=> AMP. ATP + Adenosine <=> ADP + AMP (R00185, EC 2.7.1.20). Catalysed by adenosine kinase: SALB1_3604.
Adenosine <=> Adenine. Adenosine + Orthophosphate <=> Adenine + alpha-D-Ribose 1-phosphate (R01561, EC 2.4.2.1). Catalysed by purine-nucleoside/S-methyl-5'-thioadenosine phosphorylase / adenosine deaminase: SALB1_2366.
Xanthine => Xanthosine 5'-phosphate. Xanthosine 5'-phosphate + Diphosphate <=> Xanthine + 5-Phospho-alpha-D-ribose 1-diphosphate (R02142, EC 2.4.2.8). Catalysed by hypoxanthine phosphoribosyltransferase: SALB1_2781.
Xanthosine 5'-phosphate => Xanthosine. Xanthosine 5'-phosphate + H2O <=> Xanthosine + Orthophosphate (R02719, EC 3.1.3.5). Catalysed by 5'-nucleotidase: SALB1_1404; 5'-nucleotidase: SALB1_1406; 5'/3'-nucleotidase: SALB1_2065, SALB1_2694, SALB1_2864.
UTP => UMP. UTP + H2O <=> UMP + Diphosphate (R00662, EC 3.6.1.-). Catalysed by nucleoside triphosphate pyrophosphatase: SALB1_0685.
CTP => CMP. CTP + H2O <=> CMP + Diphosphate (R00515, EC 3.6.1.-). Catalysed by nucleoside triphosphate pyrophosphatase: SALB1_0685.
XTP => Xanthosine 5'-phosphate. XTP + H2O <=> Xanthosine 5'-phosphate + Diphosphate (R02720, EC 3.6.1.66). Catalysed by XTP/dITP diphosphohydrolase: SALB1_0427.
dIDP <=> dITP. ATP + dIDP <=> ADP + dITP (R03530, EC 2.7.4.6). Catalysed by nucleoside-diphosphate kinase: SALB1_3541.
dITP => 2'-Deoxyinosine 5'-phosphate. dITP + H2O <=> 2'-Deoxyinosine 5'-phosphate + Diphosphate (R03531, EC 3.6.1.66). Catalysed by XTP/dITP diphosphohydrolase: SALB1_0427.
2'-Deoxyinosine 5'-phosphate => Deoxyinosine. 2'-Deoxyinosine 5'-phosphate + H2O <=> Deoxyinosine + Orthophosphate (R12958, EC 3.1.3.5). Catalysed by 5'-nucleotidase: SALB1_1404; 5'-nucleotidase: SALB1_1406; 5'/3'-nucleotidase: SALB1_2065, SALB1_2694, SALB1_2864.
IDP <=> ITP. ATP + IDP <=> ADP + ITP (R00722, EC 2.7.4.6). Catalysed by nucleoside-diphosphate kinase: SALB1_3541.
dAMP <=> dADP. ATP + dAMP <=> ADP + dADP (R01547, EC 2.7.4.3). Catalysed by adenylate kinase: SALB1_2280.
dAMP => Deoxyadenosine. dAMP + H2O <=> Deoxyadenosine + Orthophosphate (R02088, EC 3.1.3.5). Catalysed by 5'-nucleotidase: SALB1_1404; 5'-nucleotidase: SALB1_1406; 5'/3'-nucleotidase: SALB1_2065, SALB1_2694, SALB1_2864.

[Modules complete in this genome]
Adenine ribonucleotide biosynthesis, IMP => ADP,ATP (M00049)
Guanine ribonucleotide biosynthesis, IMP => GDP,GTP (M00050)
Pyrimidine ribonucleotide biosynthesis, UMP => UDP/UTP,CDP/CTP (M00052)
Deoxyribonucleotide biosynthesis, ADP/GDP/CDP/UDP => dATP/dGTP/dCTP/dUTP (M00053)
Pyrimidine deoxyribonucleotide biosynthesis, UDP => dTTP (M00938)
